AGORA 1.03 Morganella morganii subsp. morganii KT: Reactions with no subsystem
Organism: Morganella morganii subsp. morganii KT
21 reactions and 68 genes.

- ADP [cytosol] + 4 proton [extracellular space] + hydrogenphosphate [cytosol] => ATP [cytosol] + Water [cytosol] + 3 proton [cytosol]. ATP synthase (four protons for one ATP), encoded by 1124991.3.peg.1746 and 1124991.3.peg.1747 and 1124991.3.peg.1748 and 1124991.3.peg.1749 and 1124991.3.peg.1750 and 1124991.3.peg.1751 and 1124991.3.peg.1752 and 1124991.3.peg.1753.
- 2 proton [cytosol] + 0.5 O2 [cytosol] + Ubiquinol-8 [cytosol] => Water [cytosol] + 2 proton [extracellular space] + Ubiquinone-8 [cytosol]. cytochrome oxidase bd (ubiquinol-8: 2 protons), encoded by 1124991.3.peg.781 and 1124991.3.peg.782.
- Formate [cytosol] + 3 proton [cytosol] + Ubiquinone-8 [cytosol] => carbon dioxide [cytosol] + 2 proton [extracellular space] + Ubiquinol-8 [cytosol]. formate dehydrogenase (quinone-8: 2 protons) (EC 1.2.2.1), encoded by (g.24411.CDS.1371 or g.24411.CDS.1833 or g.24411.CDS.1720) and (g.24411.CDS.1342 or g.24411.CDS.1016) and (g.24411.CDS.1124 or g.24411.CDS.1301 or g.24411.CDS.50 or g.24411.CDS.1246) and g.24411.CDS.1387 and unknown gene and g.24411.CDS.1444 and (g.24411.CDS.1954 or g.24411.CDS.1877 or g.24411.CDS.1040).
- Reduced ferredoxin + Nicotinamide adenine dinucleotide phosphate => Oxidized ferredoxin + proton + Nicotinamide adenine dinucleotide phosphate - reduced in the cytosol. frdo (EC 1.18.1.2), encoded by g.24411.CDS.1872.
- Hydrogen [cytosol] + 2 proton [cytosol] + Ubiquinone-8 [cytosol] => 2 proton [extracellular space] + Ubiquinol-8 [cytosol]. hydrogenase (ubiquinone-8: 2 protons), encoded by (g.24411.CDS.1131 and g.24411.CDS.1936) or (g.24411.CDS.360 and g.24411.CDS.326 and g.24411.CDS.502 and g.24411.CDS.360 and unknown gene and g.24411.CDS.735 and unknown gene and g.24411.CDS.555 and unknown gene and g.24411.CDS.360).
- proton + Nicotinamide adenine dinucleotide - reduced + Ubiquinone-8 => Nicotinamide adenine dinucleotide + Ubiquinol-8 in the cytosol. NADH dehydrogenase (ubiquinone-8 ), encoded by g.24411.CDS.2918.
- 4.5 proton [cytosol] + Nicotinamide adenine dinucleotide - reduced [cytosol] + Ubiquinone-8 [cytosol] => 3.5 proton [extracellular space] + Nicotinamide adenine dinucleotide [cytosol] + Ubiquinol-8 [cytosol]. NADH dehydrogenase (ubiquinone-8 & 3.5 protons) (EC 1.6.5.3), encoded by g.24411.CDS.49 and g.24411.CDS.713 and g.24411.CDS.713 and g.24411.CDS.516 and g.24411.CDS.618 and g.24411.CDS.440 and g.24411.CDS.202 and g.24411.CDS.408 and g.24411.CDS.854 and g.24411.CDS.248 and g.24411.CDS.196 and g.24411.CDS.789 and g.24411.CDS.501 and g.24411.CDS.992.
- 5 proton + 3 Nicotinamide adenine dinucleotide - reduced + Nitrite => 2 Water + 3 Nicotinamide adenine dinucleotide + Ammonium in the cytosol. nitrite Reductase (NADH) (EC 1.7.1.15, 1.7.1.4), encoded by 1124991.3.peg.1206 and 1124991.3.peg.1207.
- 5 proton + 3 Nicotinamide adenine dinucleotide phosphate - reduced + Nitrite => 2 Water + 3 Nicotinamide adenine dinucleotide phosphate + Ammonium in the cytosol. Nitrite reductase (NADP) (EC 1.7.1.4), encoded by 1124991.3.peg.1206 and 1124991.3.peg.1207.
- 2 proton [cytosol] + Menaquinol 8 [cytosol] + 0.5 O2 [cytosol] => Water [cytosol] + 2 proton [extracellular space] + Menaquinone 8 [cytosol]. cytochrome oxidase bd (menaquinol-8: 2 protons), encoded by 1124991.3.peg.781 and 1124991.3.peg.782.
- Hydrogen [cytosol] + 2 proton [cytosol] + Menaquinone 8 [cytosol] => 2 proton [extracellular space] + Menaquinol 8 [cytosol]. Hydrogenase (menaquinone8: 2 protons), encoded by g.24411.CDS.1936 and g.24411.CDS.1131.
- Dimethyl sulfoxide + Menaquinol 8 => Dimethyl sulfide + Water + Menaquinone 8 in the cytosol. Dimethyl sulfoxide reductase (Menaquinol 8), encoded by (g.24411.CDS.1019 or g.24411.CDS.2440 or g.24411.CDS.1183) and (g.24411.CDS.2034 or g.24411.CDS.1272 or g.24411.CDS.1069) and (g.24411.CDS.1145 or g.24411.CDS.2283 or g.24411.CDS.1796).
- proton + Menaquinone 8 + Nicotinamide adenine dinucleotide - reduced => Menaquinol 8 + Nicotinamide adenine dinucleotide in the cytosol. NADH dehydrogenase (menaquinone-8 & 0 protons), encoded by g.24411.CDS.2918.
- Menaquinol 8 [cytosol] + selenate [extracellular space] => Water [extracellular space] + Menaquinone 8 [cytosol] + selenite [extracellular space]. Selenate reductase (Menaquinol), encoded by (1124991.3.peg.1083 and 1124991.3.peg.1085 and 1124991.3.peg.1086 and 1124991.3.peg.1089 and 1124991.3.peg.1090 and 1124991.3.peg.1091 and 1124991.3.peg.1092) or (1124991.3.peg.2795 and 1124991.3.peg.2796 and 1124991.3.peg.2797 and 1124991.3.peg.2798).
- 0.0030965 10-Formyltetrahydrofolate + 0.0030965 2-Demethylmenaquinone 8 + 0.0030965 5-Methyltetrahydrofolate + 0.0030965 acyl carrier protein + 0.025011 Peptidoglycan polymer (n subunits) + 0.0030965 Adenosylcobalamin + 0.42793 L-alanine + 0.0030965 S-Adenosyl-L-methionine + 0.2467 L-argininium(1+) + 0.20083 L-asparagine + 0.20083 L-aspartate(1-) + 40.1102 ATP + 0.0030965 calcium(2+) + 0.0030965 Chloride + 0.010648 cardiolipin (tetraoctadecanoyl, n-C18:0) + 0.010648 cardiolipin (14-methyl-hexadecanoyl, anteiso-C17) + 0.010648 cardiolipin (15-methyl-hexadecanoyl, iso-C17) + 0.0030965 Coenzyme A + 0.0030965 Co2+ + 0.025011 core oligosaccharide lipid A + 0.084104 CTP + 0.0030965 Cu2+ + 0.076146 L-cysteine + 0.015653 dATP + 0.016388 dCTP + 0.016388 dGTP + DNA replication + 0.015653 dTTP + 0.0030965 Flavin adenine dinucleotide oxidized + 0.0030965 Fe2+ + 0.0030965 Fe3+ + 0.21909 L-glutamine + 0.21909 L-glutamate(1-) + 0.50987 Glycine + 0.0030965 Reduced glutathione + 0.13541 GTP + 35.5403 Water + 0.079264 L-histidine + 0.2418 L-isoleucine + 0.0030965 potassium + 0.37539 L-leucine + 0.28544 L-lysinium(1+) + 0.1278 L-methionine + 0.0030965 magnesium + 0.0030965 Mn2+ + 0.0030965 Menaquinone 8 + 0.0030965 Nicotinamide adenine dinucleotide + 0.0030965 Nicotinamide adenine dinucleotide phosphate + 0.010648 phosphatidylethanolamine (dioctadecanoyl, n-C18:0) + 0.010648 Phosphatidylethanolamine (14-methyl-hexadecanoyl, anteiso-C17) + 0.010648 Phosphatidylethanolamine (15-methyl-hexadecanoyl, iso-C17) + 0.010648 Phosphatidylglycerol (dioctadecanoyl, n-C18:0) + 0.010648 Phosphatidylglycerol (14-methyl-hexadecanoyl, anteiso-C17) + 0.010648 Phosphatidylglycerol (15-methyl-hexadecanoyl, iso-C17) + 0.15452 L-phenylalanine + 0.0030965 Protoheme + 0.18435 L-proline + Protein biosynthesis + 0.0030965 Putrescine + 0.0030965 Pyridoxal 5-phosphate + 0.0030965 Ubiquinone-8 + 0.0030965 Riboflavin + RNA transcription + 0.17946 L-serine + 0.0030965 Siroheme + 0.0030965 sulfate + 0.0030965 Spermidine + 0.0030965 5,6,7,8-Tetrahydrofolate + 0.0030965 Thiamine diphosphate + 0.21107 L-threonine + 0.047202 L-tryptophan + 0.12068 L-tyrosine + 0.025011 Undecaprenyl diphosphate + 0.090832 UTP + 0.35223 L-valine + 0.0030965 Zinc => 0.025011 Peptidoglycan polymer (n-1 subunits) + 40 ADP + 0.0030965 apoprotein + Produced biomass + 0.0030965 Cobinamide + 0.0030965 5,6-Dimethylbenzimidazole + 40 proton + 39.9969 hydrogenphosphate + 0.4846 Diphosphate in the cytosol. biomass360, no gene assigned.
- proton + Menaquinol 8 + Trimethylamine N-oxide => Water + Menaquinone 8 + trimethylamine in the cytosol. Trimethylamine N-oxide reductase (menaquinol 8), encoded by (g.24411.CDS.1069 or g.24411.CDS.2034 or g.24411.CDS.1272) and (g.24411.CDS.1019 or g.24411.CDS.1183 or g.24411.CDS.2440) and (g.24411.CDS.1145 or g.24411.CDS.2283 or g.24411.CDS.1796).
- 2-Demethylmenaquinol 8 + Dimethyl sulfoxide => 2-Demethylmenaquinone 8 + Dimethyl sulfide + Water in the cytosol. Dimethyl sulfoxide reductase (Demethylmenaquinol 8), encoded by (g.24411.CDS.1069 or g.24411.CDS.2034 or g.24411.CDS.1272) and (g.24411.CDS.1183 or g.24411.CDS.2440 or g.24411.CDS.1019) and (g.24411.CDS.2283 or g.24411.CDS.1145 or g.24411.CDS.1796).
- 2-Demethylmenaquinone 8 + Hydrogen => 2-Demethylmenaquinol 8 in the cytosol. Hydrogenase (Demethylmenaquinone-8: 2 protons) (EC 1.18.99.1), encoded by g.24411.CDS.1936 and g.24411.CDS.1131.
- 2-Demethylmenaquinol 8 [cytosol] + selenate [extracellular space] => 2-Demethylmenaquinone 8 [cytosol] + Water [extracellular space] + selenite [extracellular space]. Selenate reductase (2-demethylmenaquinone), encoded by (1124991.3.peg.1083 and 1124991.3.peg.1085 and 1124991.3.peg.1086 and 1124991.3.peg.1089 and 1124991.3.peg.1090 and 1124991.3.peg.1091 and 1124991.3.peg.1092) or (1124991.3.peg.2795 and 1124991.3.peg.2796 and 1124991.3.peg.2797 and 1124991.3.peg.2798).
- 2-Demethylmenaquinone 8 + proton + Nicotinamide adenine dinucleotide - reduced => 2-Demethylmenaquinol 8 + Nicotinamide adenine dinucleotide in the cytosol. NADH dehydrogenase (demethylmenaquinone-8 & 0 protons), encoded by g.24411.CDS.2918.
- 2-Demethylmenaquinol 8 + proton + Trimethylamine N-oxide => 2-Demethylmenaquinone 8 + Water + trimethylamine in the cytosol. Trimethylamine N-oxide reductase (demethylmenaquinol 8), encoded by (g.24411.CDS.1145 or g.24411.CDS.2283 or g.24411.CDS.1796) and (g.24411.CDS.1019 or g.24411.CDS.1183 or g.24411.CDS.2440) and (g.24411.CDS.1272 or g.24411.CDS.2034 or g.24411.CDS.1069).